Model Exported from COBRA Toolbox (emilpaulitz/PCM), a genome-scale metabolic model of an organism or community that the file does not name: subsystems with one or two reactions (part 3 of 3)

MetaCyc:plastoquinol-9 biosynthesis I
1. 4-hydroxyphenylpyruvate:oxygen oxidoreductase (hydroxylating,decarboxylating); 1.13.11.27 (R02521)
   O2, oxygen + 3-(4-Hydroxyphenyl)pyruvate → CO2, carbon dioxide + Homogentisate  (chloroplast)
   Genes: AT1G06570

Sesquiterpenoid and triterpenoid biosynthesis
1. (2E,6E)-farnesol:NAD+ 1-oxidoreductase (R10412), EC 1.1.1.354
   NAD+ + (2E,6E)-Farnesol → NADH + H+, proton + 2-trans,6-trans-Farnesal  (chloroplast)
   Genes: GRMZM5G836994_T01.CDS
   Note: Evidence and GPR from Uniprot or BRENDA

Flavonoid biosynthesis
1. UDP-alpha-D-glucose:phloretin 2'-O-D-glucosyltransferase (R12088), EC 2.4.1.357
   UDP-Glucose + Phloretin → Uridine diphosphate + H+, proton + Phlorizin  (chloroplast)
   Genes: GRMZM2G114354_T05.CDS or GRMZM2G114354_T01.CDS or GRMZM2G114354_T03.CDS or GRMZM2G114354_T02.CDS or GRMZM2G114354_T04.CDS
   Note: Evidence and GPR from Uniprot or BRENDA

MetaCyc:octaprenyl diphosphate biosynthesis
1. (2E,6E)-farnesyl-diphosphate:isopentenyl-diphosphate farnesyltranstransferase (adding 5 isopentenyl units) (R09248), EC 2.5.1.90
   3 H+, proton + 5 [PR0101] Isopentenyl_diphosphate + [PR010301] trans_trans-Farnesyl_diphosphate → 5 Diphosphate, Pyrophosphate + all-trans-Octaprenyl diphosphate  (chloroplast)
   Genes: GRMZM2G112728_T05.CDS or GRMZM2G163809_T05.CDS or GRMZM2G112728_T03.CDS or GRMZM2G115077_T01.CDS or GRMZM2G112728_T01.CDS or GRMZM2G163809_T03.CDS or GRMZM2G163809_T06.CDS or GRMZM2G112728_T06.CDS or GRMZM2G112728_T04.CDS or GRMZM2G163809_T04.CDS or GRMZM2G112728_T02.CDS or GRMZM2G163809_T01.CDS or GRMZM2G163809_T02.CDS
   Note: Evidence and GPR from Uniprot or BRENDA

Styrene degradation
1. 4-fumarylacetoacetate fumarylhydrolase (R01364), EC 3.7.1.2
   2 H+, proton + Fumarate + Acetoacetate → H2O, water + 4-Fumarylacetoacetate  (chloroplast)
   Genes: GRMZM2G177937_T02.CDS or GRMZM2G177937_T01.CDS or GRMZM2G177937_T03.CDS or GRMZM2G088305_T01.CDS or GRMZM2G029566_T02.CDS or GRMZM2G093359_T02.CDS or GRMZM2G029566_T01.CDS or GRMZM2G093359_T01.CDS or GRMZM2G029566_T03.CDS
   Note: Evidence and GPR from Uniprot or BRENDA
2. AMID5 (R05551), EC 3.5.1.4
   H2O, water + H+, proton + Acrylamide → Ammonia + Acrylic acid  (chloroplast)
   Genes: GRMZM2G022192_T01.CDS or GRMZM5G819320_T01.CDS or GRMZM2G022192_T03.CDS or GRMZM5G819320_T02.CDS or GRMZM2G022192_T02.CDS or GRMZM2G443495_T02.CDS or GRMZM2G053466_T07.CDS or GRMZM2G169087_T01.CDS or GRMZM2G117614_T01.CDS or GRMZM2G053466_T08.CDS or GRMZM2G117614_T04.CDS or GRMZM2G111309_T01.CDS or GRMZM2G053466_T04.CDS or GRMZM2G443495_T04.CDS or GRMZM2G443495_T05.CDS or GRMZM2G159542_T02.CDS or GRMZM2G117614_T03.CDS or GRMZM2G443495_T01.CDS or GRMZM2G053466_T03.CDS or GRMZM2G159542_T01.CDS or GRMZM2G053466_T01.CDS or GRMZM2G053466_T02.CDS or GRMZM2G103825_T01.CDS or GRMZM2G023023_T01.CDS or GRMZM2G053466_T06.CDS or GRMZM2G443495_T03.CDS or GRMZM2G117614_T02.CDS or GRMZM2G053466_T05.CDS
   Note: Evidence and GPR from Uniprot or BRENDA

MetaCyc:L-arginine degradation X (arginine monooxygenase pathway)
1. 4-guanidinobutanamide amidohydrolase (R03180), EC 3.5.1.4
   H2O, water + H+, proton + 4-Guanidinobutanamide → Ammonia + 4-Guanidinobutanoate  (chloroplast)
   Genes: GRMZM2G022192_T01.CDS or GRMZM5G819320_T01.CDS or GRMZM2G022192_T03.CDS or GRMZM5G819320_T02.CDS or GRMZM2G022192_T02.CDS or GRMZM2G443495_T02.CDS or GRMZM2G053466_T07.CDS or GRMZM2G169087_T01.CDS or GRMZM2G117614_T01.CDS or GRMZM2G053466_T08.CDS or GRMZM2G117614_T04.CDS or GRMZM2G111309_T01.CDS or GRMZM2G053466_T04.CDS or GRMZM2G443495_T04.CDS or GRMZM2G443495_T05.CDS or GRMZM2G159542_T02.CDS or GRMZM2G117614_T03.CDS or GRMZM2G443495_T01.CDS or GRMZM2G053466_T03.CDS or GRMZM2G159542_T01.CDS or GRMZM2G053466_T01.CDS or GRMZM2G053466_T02.CDS or GRMZM2G103825_T01.CDS or GRMZM2G023023_T01.CDS or GRMZM2G053466_T06.CDS or GRMZM2G443495_T03.CDS or GRMZM2G117614_T02.CDS or GRMZM2G053466_T05.CDS
   Note: Evidence and GPR from Uniprot or BRENDA

MetaCyc:indole-3-acetate biosynthesis II
1. indole-3-acetamide amidohydrolase (R03096), EC 3.5.1.4
   H2O, water + H+, proton + (Indol-3-yl)acetamide → Ammonia + Indole-3-acetate  (chloroplast)
   Genes: GRMZM2G022192_T01.CDS or GRMZM5G819320_T01.CDS or GRMZM2G022192_T03.CDS or GRMZM5G819320_T02.CDS or GRMZM2G022192_T02.CDS or GRMZM2G443495_T02.CDS or GRMZM2G053466_T07.CDS or GRMZM2G169087_T01.CDS or GRMZM2G117614_T01.CDS or GRMZM2G053466_T08.CDS or GRMZM2G117614_T04.CDS or GRMZM2G111309_T01.CDS or GRMZM2G053466_T04.CDS or GRMZM2G443495_T04.CDS or GRMZM2G443495_T05.CDS or GRMZM2G159542_T02.CDS or GRMZM2G117614_T03.CDS or GRMZM2G443495_T01.CDS or GRMZM2G053466_T03.CDS or GRMZM2G159542_T01.CDS or GRMZM2G053466_T01.CDS or GRMZM2G053466_T02.CDS or GRMZM2G103825_T01.CDS or GRMZM2G023023_T01.CDS or GRMZM2G053466_T06.CDS or GRMZM2G443495_T03.CDS or GRMZM2G117614_T02.CDS or GRMZM2G053466_T05.CDS
   Note: Evidence and GPR from Uniprot or BRENDA

MetaCyc:pyrimidine deoxyribonucleotides dephosphorylation
1. dUTP nucleotidohydrolase (R02100), EC 3.6.1.23
   H2O, water + H+, proton + dUTP → Diphosphate, Pyrophosphate + dUMP  (chloroplast)
   Genes: unknown gene
   Note: Evidence and GPR from Uniprot or BRENDA

MetaCyc:1D-myo-inositol hexakisphosphate biosynthesis III (Spirodela polyrrhiza)
1. ATP:1D-myo-inositol 3-phosphotransferase; (R07279), EC 2.7.1.64
   Adenosine 5-triphosphate + H+, proton + myo-Inositol → Adenosine 5-diphosphate + 1D-myo-Inositol 3-phosphate  (chloroplast)
   Genes: unknown gene
   Note: Evidence and GPR from Uniprot or BRENDA

MetaCyc:UDP-beta-L-arabinose biosynthesis I (from UDP-alpha-D-xylose)
1. UDP-L-arabinose 4-epimerase (R01473), EC 5.1.3.5
   UDP-L-arabinose ⇌ UDP-D-xylose  (chloroplast)
   Genes: Potri.016G020000 or Potri.011G156100 or Potri.001G459700 or Potri.006G022000
   Note: Evidence and GPR from Uniprot or BRENDA

MetaCyc:tetrahydrofolate biosynthesis I
1. (7,8-dihydropterin-6-yl)methyl diphosphate:4-aminobenzoate 2-amino-4-hydroxy-7,8-dihydropteridine-6-methenyltransferase (R03067), EC 2.5.1.15
   4-Aminobenzoate; p-ABA + 6-Hydroxymethyl-7,8-dihydropterin diphosphate → Diphosphate, Pyrophosphate + 3 H+, proton + Dihydropteroate  (chloroplast)
   Note: Evidence and GPR from Uniprot or BRENDA

MetaCyc:mannitol biosynthesis
1. D-mannitol-1-phosphate:NADP+ 6-oxidoreductase (R01817), EC 1.1.1.224
   NADPH + 3 H+, proton + D-Mannose 6-phosphate → NADP+ + D-Mannitol 1-phosphate  (chloroplast)
   Genes: Potri.014G144700 or Potri.009G125100
   Note: Evidence and GPR from Uniprot or BRENDA
2. D-mannose-6-phosphate aldose-ketose-isomerase (R00772), EC 5.3.1.8
   2 H+, proton + D-Mannose 6-phosphate → D-Fructose 6-phosphate  (chloroplast)
   Genes: Potri.004G099100 or Potri.017G115500
   Note: Evidence and GPR from Uniprot or BRENDA

MetaCyc:UDP-alpha-D-galacturonate biosynthesis I (from UDP-D-glucuronate)
1. UDP-glucuronate 4-epimerase (R01385), EC 5.1.3.6
   UDP-glucuronate ⇌ UDP-D-galacturonate  (chloroplast)
   Genes: Potri.006G178500 or Potri.002G116800 or Potri.002G146500 or Potri.001G320000 or Potri.014G068400 or Potri.003G114600 or Potri.018G100400 or Potri.012G128200 or Potri.017G059100
   Note: Evidence and GPR from Uniprot or BRENDA

MetaCyc:phosphatidylethanolamine biosynthesis II
1. ATP:ethanolamine O-phosphotransferase (R01468), EC 2.7.1.82
   Adenosine 5-triphosphate + H+, proton + Ethanolamine → Adenosine 5-diphosphate + Ethanolamine phosphate  (chloroplast)
   Genes: Potri.002G063700 or Potri.005G197500 or Potri.003G193000 or Potri.001G032000 or Potri.006G120700
   Note: Evidence and GPR from Uniprot or BRENDA

MetaCyc:pyrimidine ribonucleosides salvage II
1. cytidine aminohydrolase (R01878), EC 3.5.4.5
   H2O, water + H+, proton + Cytidine → Ammonia + Uridine  (chloroplast)
   Genes: Potri.006G150600 or Potri.018G066400
   Note: Evidence and GPR from Uniprot or BRENDA

MetaCyc:coenzyme A biosynthesis II (eukaryotic)
1. N-[(R)-4'-phosphopantothenoyl]-L-cysteine carboxy-lyase (R03269), EC 4.1.1.36
   (R)-4'-Phosphopantothenoyl-L-cysteine → CO2, carbon dioxide + Pantetheine 4'-phosphate  (chloroplast)
   Genes: Potri.015G089600 or Potri.015G089400
   Note: Evidence and GPR from Uniprot or BRENDA
2. ATP:pantetheine-4'-phosphate adenylyltransferase (R03035), EC 2.7.7.3
   Adenosine 5-triphosphate + H+, proton + Pantetheine 4'-phosphate → Diphosphate, Pyrophosphate + Dephospho-CoA  (chloroplast)
   Note: Evidence and GPR from Uniprot or BRENDA

MetaCyc:UDP-alpha-D-xylose biosynthesis
1. UDP-D-glucuronate carboxy-lyase (UDP-D-xylose-forming) (R01384), EC 4.1.1.35
   UDP-glucuronate → CO2, carbon dioxide + UDP-D-xylose  (chloroplast)
   Genes: Potri.004G189900 or Potri.009G150600 or Potri.014G129200 or Potri.002G204400 or Potri.016G080500 or Potri.008G053100 or Potri.006G214000 or Potri.001G237200 or Potri.010G207200
   Note: Evidence and GPR from Uniprot or BRENDA

MetaCyc:urea degradation II
1. urea amidohydrolase (R00131), EC 3.5.1.5
   H2O, water + 2 H+, proton + Urea → CO2, carbon dioxide + 2 Ammonia  (chloroplast)
   Genes: Potri.008G177900
   Note: Evidence and GPR from Uniprot or BRENDA

MetaCyc:pseudouridine degradation
1. ATP:pseudouridine 5'-phosphotransferase (R03315), EC 2.7.1.83
   Adenosine 5-triphosphate + H+, proton + Pseudouridine → Adenosine 5-diphosphate + Pseudouridine 5'-phosphate  (chloroplast)
   Genes: Potri.004G151600 or Potri.004G152100
   Note: Evidence and GPR from Uniprot or BRENDA
2. uracil hydro-lyase (adding D-ribose 5-phosphate;pseudouridine-5'-phosphate-forming) (R01055), EC 4.2.1.70
   2 H+, proton + Uracil + D-Ribose 5-phosphate ⇌ H2O, water + Pseudouridine 5'-phosphate  (chloroplast)
   Genes: Potri.013G154200 or Potri.009G048600 or Potri.002G014366 or Potri.005G199300 or Potri.002G014432 or Potri.005G247000 or Potri.001G254001
   Note: Evidence and GPR from Uniprot or BRENDA

MetaCyc:GDP-L-fucose biosynthesis II (from L-fucose)
1. ATP:L-fucose 1-phosphotransferase (R03161), EC 2.7.1.52
   Adenosine 5-triphosphate + H+, proton + L-Fucose → Adenosine 5-diphosphate + L-Fucose 1-phosphate  (chloroplast)
   Genes: Potri.002G174800 or Potri.014G101400
   Note: Evidence and GPR from Uniprot or BRENDA

MetaCyc:allantoin degradation to glyoxylate II
1. ureidoglycine aminohydrolase; (R05554), EC 3.5.3.26
   H2O, water + H+, proton + (S)-Ureidoglycine → Ammonia + (S)-Ureidoglycolate  (chloroplast)
   Genes: Potri.001G150800 or Potri.003G083600
   Note: Evidence and GPR from Uniprot or BRENDA
2. (S)-ureidoglycolate amidohydrolase (decarboxylating) (R00469), EC 3.5.1.116
   H2O, water + 2 H+, proton + (S)-Ureidoglycolate → CO2, carbon dioxide + 2 Ammonia + Glyoxylate  (chloroplast)
   Genes: Potri.010G076100
   Note: Evidence and GPR from Uniprot or BRENDA

Aminobenzoate degradation
1. phenol,NADPH:oxogen oxidoreductase (2-hydroxylating) (R00815), EC 1.14.13.7
   NADPH + O2, oxygen + H+, proton + Phenol → H2O, water + NADP+ + Catechol  (chloroplast)
   Note: Evidence and GPR from Uniprot or BRENDA

MetaCyc:VTC2 cycle
1. GDP-beta-L-galactose:hexose 1-phosphate guanylyltransferase (R07678), EC 2.7.7.69
   D-Mannose 1-phosphate + GDP-L-galactose → beta-L-Galactose 1-phosphate + GDP-mannose  (chloroplast)
   Genes: Potri.001G355600 or Potri.011G087200 or Potri.017G126100
   Note: Evidence and GPR from Uniprot or BRENDA

MetaCyc:biotin biosynthesis from 8-amino-7-oxononanoate I
1. S-adenosyl-L-methionine:8-amino-7-oxononanoate aminotransferase (R03231), EC 2.6.1.62
   S-Adenosylmethionine + 8-Amino-7-oxononanoate ⇌ S-Adenosyl-4-methylthio-2-oxobutanoate + 7,8-Diaminononanoate  (chloroplast)
   Genes: Potri.006G170400 or Potri.018G095601
   Note: Evidence and GPR from Uniprot or BRENDA
2. 7,8-diaminononanoate:carbon-dioxide cyclo-ligase (R03182), EC 6.3.3.3
   Adenosine 5-triphosphate + CO2, carbon dioxide + 7,8-Diaminononanoate → Adenosine 5-diphosphate + Orthophosphate + 2 H+, proton + Dethiobiotin  (chloroplast)
   Genes: Potri.006G170400 or Potri.018G095601
   Note: Evidence and GPR from Uniprot or BRENDA

MetaCyc:UDP-alpha-D-galacturonate biosynthesis II (from D-galacturonate)
1. ATP:D-galacturonate 1-phosphotransferase (R01980), EC 2.7.1.44
   Adenosine 5-triphosphate + H+, proton + D-Galacturonate → Adenosine 5-diphosphate + 1-Phospho-alpha-D-galacturonate  (chloroplast)
   Genes: Potri.018G132300 or Potri.006G070500
   Note: Evidence and GPR from Uniprot or BRENDA

Polyketide sugar unit biosynthesis
1. dTDP-4-dehydro-6-deoxy-alpha-D-glucose 3,5-epimerase; (R06514), EC 5.1.3.13
   dTDP-4-oxo-6-deoxy-D-glucose → dTDP-4-dehydro-beta-L-rhamnose  (chloroplast)
   Genes: Potri.001G112000 or Potri.003G120000 or Potri.018G008800
   Note: Evidence and GPR from Uniprot or BRENDA
2. dTDP-beta-L-rhamnose:NADP+ 4-oxidoreductase; (R02777), EC 1.1.1.133
   NADPH + H+, proton + dTDP-4-dehydro-beta-L-rhamnose → NADP+ + dTDP-L-rhamnose  (chloroplast)
   Genes: Potri.001G112000 or Potri.003G120000 or Potri.018G008800
   Note: Evidence and GPR from Uniprot or BRENDA

MetaCyc:6-hydroxymethyl-dihydropterin diphosphate biosynthesis I
1. 7,8-dihydroneopterin 3'-triphosphate diphosphohydrolase (R04638), EC 3.6.1.67
   H2O, water + 7,8-Dihydroneopterin 3'-triphosphate → Diphosphate, Pyrophosphate + 3 H+, proton + Dihydroneopterin phosphate  (chloroplast)
   Genes: Potri.008G114300 or Potri.008G114400 or Potri.010G131700
   Note: Evidence and GPR from Uniprot or BRENDA
2. 7,8-dihydroneopterin glycolaldehyde-lyase [6-(hydroxymethyl)-7,8-dihydropterin-forming] (R03504), EC 4.1.2.25
   7,8-Dihydroneopterin → 6-(Hydroxymethyl)-7,8-dihydropterin + Glycolaldehyde  (chloroplast)
   Genes: Potri.016G067200
   Note: Evidence and GPR from Uniprot or BRENDA

Steroid hormone biosynthesis
1. estradiol-17beta:NADP+ 17-oxidoreductase (R02353), EC 1.1.1.51, 1.1.1.62
   NADP+ + Estradiol-17beta ⇌ NADPH + H+, proton + Estrone  (chloroplast)
   Genes: Potri.005G136200 or Potri.019G114100 or Potri.014G185500 or Potri.T049500 or Potri.007G040900 or Potri.019G073200 or Potri.T163600 or Potri.016G048800 or Potri.012G101900 or Potri.013G100200 or Potri.016G048900 or Potri.015G099900 or Potri.015G100101 or Potri.015G100000 or Potri.T163700 or Potri.012G102000
   Note: Evidence and GPR from Uniprot or BRENDA

Anthocyanin biosynthesis
1. UDP-glucose:anthocyanidin 3-O-D-glucosyltransferase (R06535), EC 2.4.1.115
   UDP-Glucose + Cyanidin → Uridine diphosphate + H+, proton + Cyanidin 3-O-glucoside  (chloroplast)
   Genes: Potri.006G007300 or Potri.016G017400 or Potri.016G017166 or Potri.007G030300 or Potri.007G030200 or Potri.019G090400 or Potri.013G143900 or Potri.018G096000 or Potri.006G007501 or Potri.014G041800 or Potri.007G029800 or Potri.006G179700 or Potri.006G007100 or Potri.013G118700 or Potri.006G007200 or Potri.007G030500 or Potri.006G007700 or Potri.006G171000 or Potri.007G030400 or Potri.014G026300 or Potri.009G133300 or Potri.009G078400
   Note: Evidence and GPR from Uniprot or BRENDA

MetaCyc:anthocyanidin modification (Arabidopsis)
1. UDP-glucose:anthocyanidin 3-O-D-glucosyltransferase (R06535), EC 2.4.1.115
   UDP-Glucose + Cyanidin → Uridine diphosphate + H+, proton + Cyanidin 3-O-glucoside  (chloroplast)
   Genes: Potri.006G007300 or Potri.016G017400 or Potri.016G017166 or Potri.007G030300 or Potri.007G030200 or Potri.019G090400 or Potri.013G143900 or Potri.018G096000 or Potri.006G007501 or Potri.014G041800 or Potri.007G029800 or Potri.006G179700 or Potri.006G007100 or Potri.013G118700 or Potri.006G007200 or Potri.007G030500 or Potri.006G007700 or Potri.006G171000 or Potri.007G030400 or Potri.014G026300 or Potri.009G133300 or Potri.009G078400
   Note: Evidence and GPR from Uniprot or BRENDA

MetaCyc:allantoin degradation to ureidoglycolate I (urea producing)
1. (S)-allantoin amidohydrolase (R02425), EC 3.5.2.5
   H2O, water + (S)-Allantoin → Allantoate  (chloroplast)
   Genes: Potri.004G041800 or Potri.011G051100
   Note: Evidence and GPR from Uniprot or BRENDA
2. allantoate amidinohydrolase (R02422), EC 3.5.3.4
   H2O, water + Allantoate → Urea + (S)-Ureidoglycolate  (chloroplast)
   Note: Evidence and GPR from Uniprot or BRENDA

MetaCyc:GDP-L-fucose biosynthesis I (from GDP-D-mannose)
1. GDP-alpha-D-mannose 4,6-hydro-lyase (GDP-4-dehydro-alpha-D-rhamnose-forming); (R00888), EC 4.2.1.47
   GDP-mannose → H2O, water + GDP-4-dehydro-6-deoxy-D-mannose  (chloroplast)
   Genes: Potri.005G116200 or Potri.007G013900
   Note: Evidence and GPR from Uniprot or BRENDA

Chlorocyclohexane and chlorobenzene degradation
1. 2,4-dichlorophenol,NADPH:oxygen oxidoreductase(6-hydroxylating) (R03997), EC 1.14.13.20
   NADPH + O2, oxygen + H+, proton + 2,4-Dichlorophenol → H2O, water + NADP+ + 3,5-Dichlorocatechol  (chloroplast)
   Genes: Potri.008G178400
   Note: Evidence and GPR from Uniprot or BRENDA
2. 4-carboxymethylenebut-2-en-4-olide lactonohydrolase (R06838), EC 3.1.1.45
   H2O, water + trans-4-Carboxymethylenebut-2-en-4-olide → 2-Maleylacetate  (chloroplast)
   Genes: Potri.008G201400
   Note: Evidence and GPR from Uniprot or BRENDA

Degradation of aromatic compounds
1. 2,4-dichlorophenol,NADPH:oxygen oxidoreductase(6-hydroxylating) (R03997), EC 1.14.13.20
   NADPH + O2, oxygen + H+, proton + 2,4-Dichlorophenol → H2O, water + NADP+ + 3,5-Dichlorocatechol  (chloroplast)
   Genes: Potri.008G178400
   Note: Evidence and GPR from Uniprot or BRENDA

MetaCyc:L-asparagine degradation I
1. L-asparagine amidohydrolase (R00485), EC 3.5.1.1, 3.5.1.38, 3.5.5.4
   H2O, water + L-Asparagine → Ammonia + Aspartate  (chloroplast)
   Genes: Potri.004G199600 or Potri.006G207700 or Potri.009G161001 or Potri.016G074200 or Potri.002G122900 or Potri.014G080600 or Potri.012G063400 or Potri.014G022900
   Note: Evidence and GPR from Uniprot or BRENDA

MetaCyc:guanine and guanosine salvage III
1. ATP:guanosine 5'-phosphotransferase (R01228), EC 2.7.1.73
   Adenosine 5-triphosphate + H+, proton + Guanosine → Adenosine 5-diphosphate + GMP  (chloroplast)
   Note: Evidence and GPR from Uniprot or BRENDA

MetaCyc:4-aminobutanoate degradation I
1. succinate-semialdehyde:NAD+ oxidoreductase (R00713), EC 1.2.1.16, 1.2.1.24
   H2O, water + NAD+ + Succinate semialdehyde → NADH + H+, proton + Succinate  (chloroplast)
   Genes: Potri.016G102000 or Potri.010G174000 or Potri.008G081900
   Note: Evidence and GPR from Uniprot or BRENDA
2. 4-aminobutanoate:2-oxoglutarate aminotransferase (R01648), EC 2.6.1.19
   alpha-Ketoglutarate, 2-Oxoglutarate + H+, proton + 4-Aminobutanoate ⇌ Glutamate + Succinate semialdehyde  (chloroplast)
   Genes: Potri.016G018500 or Potri.006G020900
   Note: Evidence and GPR from Uniprot or BRENDA

MetaCyc:4-aminobutanoate degradation IV
1. succinate-semialdehyde:NAD+ oxidoreductase (R00713), EC 1.2.1.16, 1.2.1.24
   H2O, water + NAD+ + Succinate semialdehyde → NADH + H+, proton + Succinate  (chloroplast)
   Genes: Potri.016G102000 or Potri.010G174000 or Potri.008G081900
   Note: Evidence and GPR from Uniprot or BRENDA

MetaCyc:pyruvate fermentation to (S)-lactate
1. (S)-lactate:NAD+ oxidoreductase (R00703), EC 1.1.1.27
   NAD+ + (S)-Lactate ⇌ NADH + Pyruvate + 2 H+, proton  (chloroplast)
   Genes: Potri.003G111200 or Potri.001G122400
   Note: Evidence and GPR from Uniprot or BRENDA

MetaCyc:pyrimidine deoxyribonucleosides salvage
1. deoxycytidine aminohydrolase (R02485), EC 3.5.4.5
   H2O, water + H+, proton + Deoxycytidine → Ammonia + Deoxyuridine  (chloroplast)
   Genes: Potri.006G150600 or Potri.018G066400
   Note: Evidence and GPR from Uniprot or BRENDA

MetaCyc:S-methyl-5'-thioadenosine degradation I
1. methylthioadenosine methylthioribohydrolase (R01401), EC 3.2.2.16, 3.2.2.9
   H2O, water + 5'-Methylthioadenosine → Adenine + 5-Methylthio-D-ribose  (chloroplast)
   Genes: Potri.004G167200 or Potri.019G050200
   Note: Evidence and GPR from Uniprot or BRENDA
2. ATP:S5-methyl-5-thio-D-ribose 1-phosphotransferase (R04143), EC 2.7.1.100
   Adenosine 5-triphosphate + H+, proton + 5-Methylthio-D-ribose → Adenosine 5-diphosphate + S-Methyl-5-thio-D-ribose 1-phosphate  (chloroplast)
   Genes: Potri.009G094800 or Potri.001G299700
   Note: Evidence and GPR from Uniprot or BRENDA

MetaCyc:heme a biosynthesis
1. (2E,6E)-farnesyl-diphosphate:protoheme IX farnesyltranstransferase (R07411), EC 2.5.1.141
   H2O, water + 2 H+, proton + [PR010301] trans_trans-Farnesyl_diphosphate + Heme → Diphosphate, Pyrophosphate + Heme O  (chloroplast)
   Genes: Potri.002G216100
   Note: Evidence and GPR from Uniprot or BRENDA

Lipopolysaccharide biosynthesis
1. UDP-3-O-[(3R)-3-hydroxymyristoyl]-N-acetylglucosamine amidohydrolase (R04587), EC 3.5.1.108
   H2O, water + UDP-3-O-(3-hydroxytetradecanoyl)-N-acetylglucosamine → Acetate + H+, proton + UDP-3-O-(3-hydroxytetradecanoyl)-D-glucosamine  (chloroplast)
   Genes: Potri.010G106400 or Potri.T177300
   Note: Evidence and GPR from Uniprot or BRENDA

MetaCyc:fructose 2,6-bisphosphate biosynthesis
1. ATP:D-fructose-6-phosphate 2-phosphotransferase (R13202), EC 2.7.1.105
   Adenosine 5-triphosphate + H+, proton + D-Fructose 6-phosphate → Adenosine 5-diphosphate + beta-D-Fructose 2,6-bisphosphate  (chloroplast)
   Genes: Potri.014G145900 or Potri.005G037900 or Potri.001G279100 or Potri.009G073800
   Note: Evidence and GPR from Uniprot or BRENDA

MetaCyc:cyanide degradation
1. L-cysteine hydrogen-sulfide-lyase (adding HCN) (R03524), EC 4.4.1.9
   Cysteine + Hydrogen cyanide ⇌ H+, proton + Hydrosulfide + 3-Cyano-L-alanine  (chloroplast)
   Genes: Potri.002G160800 or Potri.014G086300
   Note: Evidence and GPR from Uniprot or BRENDA

MetaCyc:cyanide detoxification I
1. L-cysteine hydrogen-sulfide-lyase (adding HCN) (R03524), EC 4.4.1.9
   Cysteine + Hydrogen cyanide ⇌ H+, proton + Hydrosulfide + 3-Cyano-L-alanine  (chloroplast)
   Genes: Potri.002G160800 or Potri.014G086300
   Note: Evidence and GPR from Uniprot or BRENDA
2. L-asparagine hydro-lyase (3-cyanoalanine-forming) (R01267), EC 3.5.5.4, 4.2.1.65
   H2O, water + 3-Cyano-L-alanine → L-Asparagine  (chloroplast)
   Genes: Potri.004G199600 or Potri.006G207700 or Potri.009G161001 or Potri.016G074200
   Note: Evidence and GPR from Uniprot or BRENDA

MetaCyc:cinnamate esters biosynthesis
1. UDPglucose:trans-cinnamate beta-D-glucosyltransferase (R02256), EC 2.4.1.177
   UDP-Glucose + trans-Cinnamate → Uridine diphosphate + H+, proton + trans-Cinnamoyl beta-D-glucoside  (chloroplast)
   Genes: Potri.001G303400 or Potri.009G099100 or Potri.001G303801 or Potri.001G303500 or Potri.007G049600 or Potri.009G095500 or Potri.005G008100 or Potri.001G303700 or Potri.001G303000 or Potri.009G098966 or Potri.005G036100 or Potri.009G098400 or Potri.001G303600 or Potri.014G024900 or Potri.001G303200 or Potri.001G302300 or Potri.001G302400 or Potri.009G099032 or Potri.001G303300
   Note: Evidence and GPR from Uniprot or BRENDA

MetaCyc:D-mannose degradation I
1. D-mannose-6-phosphate aldose-ketose-isomerase (R00772), EC 5.3.1.8
   2 H+, proton + D-Mannose 6-phosphate → D-Fructose 6-phosphate  (chloroplast)
   Genes: Potri.004G099100 or Potri.017G115500
   Note: Evidence and GPR from Uniprot or BRENDA

MetaCyc:mannitol degradation II
1. D-mannose-6-phosphate aldose-ketose-isomerase (R00772), EC 5.3.1.8
   2 H+, proton + D-Mannose 6-phosphate → D-Fructose 6-phosphate  (chloroplast)
   Genes: Potri.004G099100 or Potri.017G115500
   Note: Evidence and GPR from Uniprot or BRENDA

MetaCyc:coniferin metabolism
1. coniferin beta-D-glucosidase (R02595), EC 3.2.1.126
   H2O, water + Coniferin → Glucose + Coniferyl alcohol  (chloroplast)
   Note: Evidence and GPR from Uniprot or BRENDA

MetaCyc:glycerol degradation I
1. ATP:glycerol 3-phosphotransferase (R00847), EC 2.7.1.30
   Adenosine 5-triphosphate + Glycerol ⇌ Adenosine 5-diphosphate + H+, proton + sn-Glycerol 3-phosphate  (chloroplast)
   Genes: Potri.009G122300 or Potri.003G030900
   Note: Evidence and GPR from Uniprot or BRENDA

MetaCyc:UDP-beta-L-rhamnose biosynthesis
1. UDP-glucose 4,6-hydro-lyase (UDP-4-dehydro-6-deoxy-D-glucose-forming) (R00293), EC 4.2.1.76
   UDP-Glucose + 2 H+, proton → H2O, water + UDP-4-dehydro-6-deoxy-D-glucose  (chloroplast)
   Genes: Potri.001G383500 or Potri.011G103700 or Potri.006G272700
   Note: Evidence and GPR from Uniprot or BRENDA

MetaCyc:L-serine biosynthesis II
1. L-serine:pyruvate aminotransferase (R00585), EC 2.6.1.51
   Pyruvate + Serine + H+, proton ⇌ L-Alanine + Hydroxypyruvate  (chloroplast)
   Genes: Potri.001G253300 or Potri.009G047700
   Note: Evidence and GPR from Uniprot or BRENDA

MetaCyc:UDP-alpha-D-glucuronate biosynthesis (from myo-inositol)
1. ATP:D-glucuronate 1-phosphotransferase (R01476), EC 2.7.1.43
   Adenosine 5-triphosphate + H+, proton + D-Glucuronate → Adenosine 5-diphosphate + D-Glucuronate 1-phosphate  (chloroplast)
   Genes: Potri.001G343400
   Note: Evidence and GPR from Uniprot or BRENDA

Pentose and glucuronate interconversions
1. ATP:D-glucuronate 1-phosphotransferase (R01476), EC 2.7.1.43
   Adenosine 5-triphosphate + H+, proton + D-Glucuronate → Adenosine 5-diphosphate + D-Glucuronate 1-phosphate  (chloroplast)
   Genes: Potri.001G343400
   Note: Evidence and GPR from Uniprot or BRENDA
2. UDP-glucose:NAD+ 6-oxidoreductase (R00286), EC 1.1.1.22
   H2O, water + 2 NAD+ + UDP-Glucose → 2 NADH + UDP-glucuronate  (chloroplast)
   Genes: Potri.008G094300 or Potri.010G159800 or Potri.017G092000 or Potri.004G118600
   Note: Evidence and GPR from Uniprot or BRENDA

MetaCyc:trehalose biosynthesis I
1. UDP-glucose:D-glucose-6-phosphate 1-alpha-D-glucosyltransferase (R00836), EC 2.4.1.15
   UDP-Glucose + D-Glucose 6-phosphate → Uridine diphosphate + H+, proton + alpha,alpha'-Trehalose 6-phosphate  (chloroplast)
   Genes: Potri.001G139500 or Potri.006G175500 or Potri.015G074000 or Potri.010G104500 or Potri.018G097700 or Potri.008G136500 or Potri.012G078500 or Potri.011G070900 or Potri.003G094500 or Potri.004G061500 or Potri.001G383600 or Potri.011G103900 or Potri.004G064600
   Note: Evidence and GPR from Uniprot or BRENDA

MetaCyc:glycine biosynthesis
1. L-threonine acetaldehyde-lyase (glycine-forming) (R00751), EC 4.1.2.48, 4.1.2.5
   L-Threonine ⇌ Glycine + Acetaldehyde  (chloroplast)
   Genes: Potri.013G046400 or Potri.019G018500
   Note: Evidence and GPR from Uniprot or BRENDA

MetaCyc:UDP-alpha-D-glucuronate biosynthesis (from UDP-glucose)
1. UDP-glucose:NAD+ 6-oxidoreductase (R00286), EC 1.1.1.22
   H2O, water + 2 NAD+ + UDP-Glucose → 2 NADH + UDP-glucuronate  (chloroplast)
   Genes: Potri.008G094300 or Potri.010G159800 or Potri.017G092000 or Potri.004G118600
   Note: Evidence and GPR from Uniprot or BRENDA

MetaCyc:L-methionine degradation I (to L-homocysteine)
1. S-adenosyl-L-homocysteine hydrolase (R00192), EC 3.13.2.1
   H2O, water + Adenosylhomocysteine → Homocysteine + Adenosine  (chloroplast)
   Genes: Potri.001G320500 or Potri.017G059400
   Note: Evidence and GPR from Uniprot or BRENDA

MetaCyc:sphingolipid biosynthesis (plants)
1. ATP:sphinganine 1-phosphotransferase (R02976), EC 2.7.1.91
   Adenosine 5-triphosphate + H+, proton + Sphinganine → Adenosine 5-diphosphate + Sphinganine 1-phosphate  (chloroplast)
   Genes: Potri.010G255600 or Potri.011G043500 or Potri.008G002100
   Note: Evidence and GPR from Uniprot or BRENDA

Sphingolipid metabolism
1. ATP:sphinganine 1-phosphotransferase (R02976), EC 2.7.1.91
   Adenosine 5-triphosphate + H+, proton + Sphinganine → Adenosine 5-diphosphate + Sphinganine 1-phosphate  (chloroplast)
   Genes: Potri.010G255600 or Potri.011G043500 or Potri.008G002100
   Note: Evidence and GPR from Uniprot or BRENDA
2. sphinganine-1-phosphate pamlmitaldehyde-lyase (R02464), EC 4.1.2.27
   Sphinganine 1-phosphate → Hexadecanal + Ethanolamine phosphate  (chloroplast)
   Genes: Potri.003G168801 or Potri.001G059000
   Note: Evidence and GPR from Uniprot or BRENDA